One subsystem of 1391726.3 (emmamglass/Bacterial_Pathogens_GENRE_Database), a genome-scale metabolic model of Helicobacter pylori 26695-1: 10 reactions and 9 genes.
The model file names no subsystems; reactions are grouped by the subsystem or pathway that their identifiers have in BiGG, VMH, KEGG or MetaCyc, so a group may be only a fragment of its pathway.
Identifiers like heo:C694_01795 are KEGG genes, often of other species, which seem to stand in for this genome's matching genes.

- Pyruvate + H+ + Glyceraldehyde3-phosphate => 1-deoxy-D-xylulose5-phosphate + CO2 in the cytosol. 1-Deoxy-D-Xylulose-5-Phosphate Synthase (EC 2.2.1.7), encoded by heo:C694_01795.
- Toxopyrimidine + ATP <=> ADP + H+ + 4-Amino-5-phosphomethyl-2-methylpyrimidine in the cytosol. Hydroxymethylpyrimidine Kinase (Phosphorylating) (EC 2.7.1.49), encoded by heo:C694_04325.
- 4-Amino-5-phosphomethyl-2-methylpyrimidine + ATP <=> ADP + 4-Amino-2-methyl-5-diphosphomethylpyrimidine in the cytosol. Hydroxymethylpyrimidine Phosphokinase (EC 2.7.4.7), encoded by heo:C694_04325.
- 4-Methyl-5--2-phosphoethyl-thiazole + 4-Amino-2-methyl-5-diphosphomethylpyrimidine + H+ <=> PPi + Thiamine phosphate in the cytosol. Tmp-Ppase (EC 2.5.1.3), encoded by hpy:HP0843.
- Thiamine phosphate + ATP => TPP + ADP in the cytosol. ATP:thiamin-phosphate phosphotransferase (EC 2.7.4.16), encoded by vpr:Vpar_1042.
- H2O + TPP <=> Phosphate + H+ + Thiamine phosphate in the cytosol. Thiamin Diphosphate Phosphohydrolase (EC 3.6.1.15), encoded by far:ABE41_002295 or psuu:Psuf_007680.
- H2O + Thiamine phosphate => Thiamin + Phosphate + H+ in the cytosol. Rxnqt-4191.D (EC 3.1.3.-, 3.1.3.100, 3.1.3.2), encoded by far:ABE41_002295 or psuu:Psuf_007680.
- ATP + Thiamin <=> AMP + TPP + H+ in the cytosol. Thiamine Pyrophosphokinase (EC 2.7.6.2), encoded by hpy:HP1291.
- 4-Methyl-5--2-hydroxyethyl-thiazole + Toxopyrimidine => H2O + Thiamin in the cytosol. Thiamin Hydrolase (EC 3.5.99.2), encoded by hpy:HP1287.
- ATP + 4-Methyl-5--2-hydroxyethyl-thiazole <=> ADP + H+ + 4-Methyl-5--2-phosphoethyl-thiazole in the cytosol. Hydroxyethylthiazole Kinase (EC 2.7.1.50), encoded by hpy:HP0845.

Genes: vpr:Vpar_1042, hpy:HP0843, heo:C694_01795, far:ABE41_002295, psuu:Psuf_007680, heo:C694_04325, hpy:HP1287, hpy:HP0845, hpy:HP1291

Subsystem: Thiamine metabolism